tetrahydromethanopterin biosynthesis in an organism or community that the file does not name
Subsystem of GCA_001729785.1 (dienerlab/2026_strain_course), a genome-scale metabolic model of an organism or community that the file does not name. It holds 4 reactions and 3 genes.

reaction | equation | compartment | EC | gene rule | PMID
chorismate pyruvate-lyase (4-hydroxybenzoate-forming) | Chorismate => Pyruvate + 4-Hydroxybenzoate | cytosol | 4.1.3.40 | CP017183_1_285 | -
2-amino-4-hydroxy-6-(D-erythro-1,2,3-trihydroxypropyl)-7,8-dihydropteridine glycolaldehyde-lyase | Dihydroneopterin => Glycolaldehyde + 6-hydroxymethyl dihydropterin | cytosol | 4.1.2.25 | CP017183_1_3685 | -
ATP:2-amino-4-hydroxy-6-hydroxymethyl-7,8-dihydropteridine 6'-pyrophosphotransferase | ATP + 6-hydroxymethyl dihydropterin => H+ + AMP + 2-Amino-4-hydroxy-6-hydroxymethyl-7-8-dihydropteridinediphosphate | cytosol | 2.7.6.3 | CP017183_1_756 | -
2-amino-4-hydroxy-6-hydroxymethyldihydropteridine diphosphokinase | ATP + 2-amino-6-[1-hydroxyethyl]-7-methyl-7,8-dihydropterin => 2 H+ + AMP + [1-(2-amino-7-methyl-4-oxo-7,8-dihydro-3H-pteridin-6-yl)]ethyl diphosphate | cytosol | 2.7.6.3 | CP017183_1_756 | -

Genes: CP017183_1_285, CP017183_1_756, CP017183_1_3685